Glutathione metabolism in Staphylococcus aureus M0799
Subsystem of AGORA2 Staphylococcus aureus M0799, a genome-scale metabolic model of Staphylococcus aureus M0799, version 2.01. It holds 6 reactions and 4 genes.

- L-3-Cyanoalanine + L-glutamate + proton <=> gamma-Glutamyl-beta-cyanoalanine + Water in the cytosol. (5-Glutamyl)-peptide:amino-acid 5-glutamyltransferase (EC 2.3.2.2), encoded by U3I_RS08935. MetaNetX MNXR74185.
- L-3-Cyanoalanine + L-glutamate + 2 proton => gamma-Glutamyl-3-aminopropiononitrile + Carbon dioxide + Water in the cytosol. (5-Glutamyl)-peptide:amino-acid 5-glutamyltransferase (EC 2.3.2.2), encoded by U3I_RS08935. MetaNetX MNXR79647.
- L-cysteinylglycine + Water => L-cysteine + Glycine in the cytosol. Alanyl Aminopeptidase (Cys-Gly) (EC 3.4.11.1, 3.4.11.2, 3.4.11.23, 3.4.13.-, 3.4.13.18), encoded by U3I_RS17975 or U3I_RS12575 or U3I_RS16090. Rhea 28786; KEGG R00899; MetaNetX MNXR95828.
- ATP + L-cysteine + L-glutamate => ADP + gamma-L-Glutamyl-L-cysteine + proton + hydrogenphosphate in the cytosol. Gamma-Glutamylcysteine Synthetase (EC 6.3.2.2), no gene assigned. Rhea 13288; KEGG R00894; MetaNetX MNXR100074.
- ATP + gamma-L-Glutamyl-L-cysteine + Glycine => ADP + Reduced glutathione + proton + hydrogenphosphate in the cytosol. Glutathione Synthetase (EC 6.3.2.3), no gene assigned. Rhea 13560; KEGG R00497; MetaNetX MNXR100450.
- L-cysteinylglycine + L-glutamate => Reduced glutathione + Water in the cytosol. Gamma-glutamyltransferase (EC 2.3.2.2), encoded by U3I_RS08935. MetaNetX MNXR31648.

Genes: U3I_RS08935, U3I_RS17975, U3I_RS12575, U3I_RS16090